One subsystem of Generated by homology with MetaCyc database (JunGeng/Microbiota-D3), a genome-scale metabolic model of Lachnospiraceae bacterium 1 4 56FAA: 3 reactions and 2 genes.

reaction | equation | compartment | EC | gene rule | PMID
ribulose-phosphate 3-epimerase;ribulose phosphate 3-epimerase;pentose-5-phosphate 3-epimerase | D-ribulose 5-phosphate <-> D-xylulose 5-phosphate | system | 5.1.3.1 | WP_044954975.1 | -
transketolase;D-fructose 6-phosphate:D-glyceraldehyde-3-phosphate glycolaldehydetransferase | D-erythrose 4-phosphate + D-xylulose 5-phosphate <-> beta-D-fructofuranose 6-phosphate + D-glyceraldehyde 3-phosphate | system | 2.2.1.1 | WP_009268754.1 | -
transketolase;sedoheptulose-7-phosphate:D-glyceraldehyde-3-phosphate glycoaldehyde transferase | Sedoheptulose7-phosphate + D-glyceraldehyde 3-phosphate <-> ribose-5-phosphate + D-xylulose 5-phosphate | system | 2.2.1.1 | WP_009268754.1 | -

Genes: WP_009268754.1, WP_044954975.1

Subsystem: pentose phosphate pathway (partial)